Mada85 (Talon-Jost/SynCom): MQL6-NADH-OXIDO
Organism: an organism or community that the file does not name
9 reactions and 2 genes.

- H+ + NADH + Menaquinone 7 -> NAD + mql7 in the cytosol. quinone reductase (EC 7.1.1.2, 1.6.5.3), encoded by gnl_DSMZ_unitig_0_quiver_consensus_2405887_2404514 or gnl_DSMZ_unitig_0_quiver_consensus_3115298_3113712.
- H+ + NADH + Chinone -> NAD + Quinol in the cytosol. NADH:quinone oxidoreductase (EC 1.6.5.2), encoded by gnl_DSMZ_unitig_0_quiver_consensus_2405887_2404514.
- H+ + NADH + 2-Demethylmenaquinone 8 -> NAD + 2-Demethylmenaquinol 8 in the cytosol. quinone reductase (EC 7.1.1.2, 1.6.5.3), encoded by gnl_DSMZ_unitig_0_quiver_consensus_2405887_2404514 or gnl_DSMZ_unitig_0_quiver_consensus_3115298_3113712.
- H+ + NADPH + Ubiquinone-8 -> NADP + Ubiquinol-8 in the cytosol. quinone reductase (EC 1.6.5.2), encoded by gnl_DSMZ_unitig_0_quiver_consensus_2405887_2404514.
- H+ + NADPH + 2-Demethylmenaquinone 8 -> NADP + 2-Demethylmenaquinol 8 in the cytosol. quinone reductase (EC 1.6.5.2), encoded by gnl_DSMZ_unitig_0_quiver_consensus_2405887_2404514.
- H+ + NADPH + Menaquinone6 -> NADP + Menaquinol6 in the cytosol. quinone reductase (EC 1.6.5.2), encoded by gnl_DSMZ_unitig_0_quiver_consensus_2405887_2404514.
- H+ + NADPH + 2-demethylmenaquinone-6 -> NADP + 2-[(2E,6E,10E,14E,18E)-3,7,11,15,19,23-hexamethyltetracosa-2,6,10,14,18,22-hexaen-1-yl]naphthalene-1,4-diol in the cytosol. quinone reductase (EC 1.6.5.2), encoded by gnl_DSMZ_unitig_0_quiver_consensus_2405887_2404514.
- H+ + NADH + 2-demethylmenaquinone-6 -> NAD + 2-[(2E,6E,10E,14E,18E)-3,7,11,15,19,23-hexamethyltetracosa-2,6,10,14,18,22-hexaen-1-yl]naphthalene-1,4-diol in the cytosol. quinone reductase (EC 1.6.5.2), encoded by gnl_DSMZ_unitig_0_quiver_consensus_2405887_2404514.
- H+ + NADH + Menaquinone6 -> NAD + Menaquinol6 in the cytosol. quinone reductase (EC 1.6.5.2), encoded by gnl_DSMZ_unitig_0_quiver_consensus_2405887_2404514.